Streptomycin biosynthesis in Corynebacterium diphtheriae (strain ATCC 27012 / C7 (beta))
Subsystem of Path2Models BMID000000140523, a genome-scale metabolic model of Corynebacterium diphtheriae (strain ATCC 27012 / C7 (beta)). It holds 8 reactions and 12 genes.
The model assigns no subsystems; reactions are grouped by the KEGG pathway of their KEGG reaction, so a group may be only a fragment of its pathway. Arrows are two-way because the pipeline did not curate directions.

1. ATP:D-glucose 6-phosphotransferase, EC 2.7.1.1, 2.7.1.2
   H(+) + beta-D-glucose 6-phosphate(2-) + ADP <-> ATP + D-glucopyranose  (intracellular)
   Genes: CDC7B_0474 or CDC7B_1617
   KEGG R00299

2. 1D-myo-inositol-3-phosphate lyase (isomerizing), EC 5.5.1.4
   beta-D-glucose 6-phosphate(2-) <-> 1D-myo-inositol 3-phosphate(2-)  (intracellular)
   Genes: CDC7B_0077
   KEGG R07324

3. 1D-myo-Inositol 3-phosphate phosphohydrolase, EC 3.1.3.25
   H2O + 1D-myo-inositol 3-phosphate(2-) <-> myo-inositol + phosphate  (intracellular)
   Genes: CDC7B_1407 or CDC7B_1557
   KEGG R01187

4. dTDP-6-deoxy-L-talose:NADP+ 4-oxidoreductase, EC 1.1.1.133, 1.1.1.134
   H(+) + dTDP-4-dehydro-6-deoxy-L-mannose(2-) + NADPH <-> NADP(+) + dTDP-6-deoxy-beta-L-mannose  (intracellular)
   Genes: CDC7B_0308 or MetaCyc_GHGE_322_MONOMER
   KEGG R02776, R02777

5. dTDP-4-dehydro-6-deoxy-D-glucose 3,5-epimerase, EC 5.1.3.13
   dTDP-4-dehydro-6-deoxy-L-mannose(2-) <-> dTDP-4-dehydro-6-deoxy-alpha-D-glucose  (intracellular)
   Genes: CDC7B_0308 or MetaCyc_GHGE_322_MONOMER
   KEGG R06514

6. dTDPglucose 4,6-hydro-lyase, EC 4.2.1.46
   H2O + dTDP-4-dehydro-6-deoxy-alpha-D-glucose <-> dTDP-alpha-D-glucose  (intracellular)
   Genes: CDC7B_0309 or MetaCyc_GHGE_323_MONOMER
   KEGG R06513

7. dTTP:alpha-D-glucose-1-phosphate thymidylyltransferase, EC 2.7.7.24, 2.7.7.33
   H(+) + diphosphate(3-) + dTDP-alpha-D-glucose <-> H(+) + dTTP(3-) + alpha-D-glucose 1-phosphate(2-)  (intracellular)
   Genes: CDC7B_0307 or MetaCyc_GHGE_321_MONOMER
   KEGG R02328

8. alpha-D-Glucose 1-phosphate 1,6-phosphomutase, EC 5.4.2.2, 5.4.2.5
   beta-D-glucose 6-phosphate(2-) <-> alpha-D-glucose 1-phosphate(2-)  (intracellular)
   Genes: CDC7B_1842
   KEGG R08639